# Galactose metabolism - Flavobacteriaceae bacterium 3519-10
KEGG pathway fba00052
Organism: Flavobacteriaceae bacterium 3519-10 (Prokaryotes > Bacteria > Bacteroidota > unclassified Flavobacteriaceae)
Projected from a reference pathway through KEGG orthologs, so not all of it need apply to this organism.
Class: Metabolism > Carbohydrate metabolism

[UDP-Galf biosynthesis, UDP-Glc => UDP-Galf (module M01004, complete in this genome)]
1. UDP-glucose <=> UDP-alpha-D-galactose (R00291, EC 5.1.3.2). Catalysed by UDP-glucose 4-epimerase: FIC_00598.
2. UDP-alpha-D-galactose <=> UDP-alpha-D-galactofuranose (R00505, EC 5.4.99.9). Catalysed by UDP-galactopyranose mutase: FIC_01921.

[Further reactions]
- D-Galactose <=> alpha-D-Galactose (R10619, EC 5.1.3.3). Catalysed by aldose 1-epimerase: FIC_01736.
- D-Tagatose 6-phosphate <=> D-Tagatose 1,6-bisphosphate. D-Tagatose 6-phosphate + ATP <=> D-Tagatose 1,6-bisphosphate + ADP (R03236, EC 2.7.1.11). Catalysed by 6-phosphofructokinase 1: FIC_00682.
- D-Tagatose 6-phosphate <=> D-Tagatose 1,6-bisphosphate. CTP + D-Tagatose 6-phosphate <=> CDP + D-Tagatose 1,6-bisphosphate (R03237, EC 2.7.1.11). Catalysed by 6-phosphofructokinase 1: FIC_00682.
- D-Tagatose 6-phosphate <=> D-Tagatose 1,6-bisphosphate. UTP + D-Tagatose 6-phosphate <=> UDP + D-Tagatose 1,6-bisphosphate (R03238, EC 2.7.1.11). Catalysed by 6-phosphofructokinase 1: FIC_00682.
- D-Tagatose 6-phosphate <=> D-Tagatose 1,6-bisphosphate. ITP + D-Tagatose 6-phosphate <=> IDP + D-Tagatose 1,6-bisphosphate (R03239, EC 2.7.1.11). Catalysed by 6-phosphofructokinase 1: FIC_00682.
- alpha-D-Glucose <=> alpha-D-Glucose 6-phosphate. ATP + alpha-D-Glucose <=> ADP + alpha-D-Glucose 6-phosphate (R01786, EC 2.7.1.2). Catalysed by glucokinase: FIC_01474; glucokinase: FIC_02513.
- D-Glucose 1-phosphate <=> alpha-D-Glucose 6-phosphate (R00959, EC 5.4.2.2). Catalysed by phosphoglucomutase: FIC_01434.

[Modules complete in this genome]
- UDP-Galf biosynthesis, UDP-Glc => UDP-Galf (M01004)
